A KEGG organism pathway
Organism: Virgibacillus pantothenticus (Prokaryotes > Bacteria > Bacilli > Virgibacillus)
Derived from the reference map by orthology, which does not show that the pathway is active here.

## Reaction sequence 1
(1) GTP => 2,5-Diamino-6-(5-phospho-D-ribosylamino)pyrimidin-4(3H)-one. GTP + 4 H2O <=> Formate + 2,5-Diamino-6-(5-phospho-D-ribosylamino)pyrimidin-4(3H)-one + 2 Orthophosphate (R00425, EC 3.5.4.25). Catalysed by GTP cyclohydrolase II: KBP50_16330.
(2) 2,5-Diamino-6-(5-phospho-D-ribosylamino)pyrimidin-4(3H)-one => 5-Amino-6-(5'-phosphoribosylamino)uracil. 2,5-Diamino-6-(5-phospho-D-ribosylamino)pyrimidin-4(3H)-one + H2O <=> 5-Amino-6-(5'-phosphoribosylamino)uracil + Ammonia (R03459, EC 3.5.4.26). Catalysed by diaminohydroxyphosphoribosylaminopyrimidine deaminase / 5-amino-6-(5-phosphoribosylamino)uracil reductase: ribD (KBP50_16335).
(3) 5-Amino-6-(5'-phosphoribosylamino)uracil => 5-Amino-6-(5'-phospho-D-ribitylamino)uracil. 5-Amino-6-(5'-phospho-D-ribitylamino)uracil + NADP+ <=> 5-Amino-6-(5'-phosphoribosylamino)uracil + NADPH + H+ (R03458, EC 1.1.1.193). Catalysed by diaminohydroxyphosphoribosylaminopyrimidine deaminase / 5-amino-6-(5-phosphoribosylamino)uracil reductase: ribD.
(4) 5-Amino-6-(5'-phospho-D-ribitylamino)uracil => 5-Amino-6-(1-D-ribitylamino)uracil. 5-Amino-6-(5'-phospho-D-ribitylamino)uracil + H2O <=> 5-Amino-6-(1-D-ribitylamino)uracil + Orthophosphate (R07280, EC 3.1.3.104). Catalysed by 5-amino-6-(5-phospho-D-ribitylamino)uracil phosphatase: KBP50_05070.
(5) New starting compound: D-Ribulose 5-phosphate => L-3,4-Dihydroxybutan-2-one 4-phosphate. D-Ribulose 5-phosphate <=> L-3,4-Dihydroxybutan-2-one 4-phosphate + Formate (R07281, EC 4.1.99.12). Catalysed by 3,4-dihydroxy 2-butanone 4-phosphate synthase: ribB (KBP50_16970).
(6) 5-Amino-6-(1-D-ribitylamino)uracil + L-3,4-Dihydroxybutan-2-one 4-phosphate => 6,7-Dimethyl-8-(D-ribityl)lumazine. 5-Amino-6-(1-D-ribitylamino)uracil + L-3,4-Dihydroxybutan-2-one 4-phosphate <=> 6,7-Dimethyl-8-(D-ribityl)lumazine + 2 H2O + Orthophosphate (R04457, EC 2.5.1.78). Catalysed by 6,7-dimethyl-8-ribityllumazine synthase: KBP50_16965.
(7) 6,7-Dimethyl-8-(D-ribityl)lumazine => Riboflavin. 2 6,7-Dimethyl-8-(D-ribityl)lumazine <=> Riboflavin + 5-Amino-6-(1-D-ribitylamino)uracil (R00066, EC 2.5.1.9). Catalysed by riboflavin synthase: KBP50_16975.
(8) Riboflavin => FMN. ATP + Riboflavin <=> ADP + FMN (R00549, EC 2.7.1.26). Catalysed by riboflavin kinase / FMN adenylyltransferase: KBP50_09555.
(9) FMN => FAD. ATP + FMN <=> Diphosphate + FAD (R00161, EC 2.7.7.2). Catalysed by riboflavin kinase / FMN adenylyltransferase: KBP50_09555.

## Reaction sequence 2
(1) Chorismate <=> Isochorismate (R01717, EC 5.4.4.2). Catalysed by menaquinone-specific isochorismate synthase: KBP50_05730.
(2) Isochorismate => 2-Succinyl-5-enolpyruvyl-6-hydroxy-3-cyclohexene-1-carboxylate. Isochorismate + 2-Oxoglutarate <=> 2-Succinyl-5-enolpyruvyl-6-hydroxy-3-cyclohexene-1-carboxylate + CO2 (R08165, EC 2.2.1.9). Catalysed by 2-succinyl-5-enolpyruvyl-6-hydroxy-3-cyclohexene-1-carboxylate synthase: menD (KBP50_05735).
(3) 2-Succinyl-5-enolpyruvyl-6-hydroxy-3-cyclohexene-1-carboxylate => (1R,6R)-6-Hydroxy-2-succinylcyclohexa-2,4-diene-1-carboxylate. 2-Succinyl-5-enolpyruvyl-6-hydroxy-3-cyclohexene-1-carboxylate <=> (1R,6R)-6-Hydroxy-2-succinylcyclohexa-2,4-diene-1-carboxylate + Pyruvate (R08166, EC 4.2.99.20). Catalysed by 2-succinyl-6-hydroxy-2,4-cyclohexadiene-1-carboxylate synthase: menH (KBP50_05740).
(4) (1R,6R)-6-Hydroxy-2-succinylcyclohexa-2,4-diene-1-carboxylate => 2-Succinylbenzoate. 2-Succinylbenzoate + H2O <=> (1R,6R)-6-Hydroxy-2-succinylcyclohexa-2,4-diene-1-carboxylate (R04031, EC 4.2.1.113). Catalysed by o-succinylbenzoate synthase: menC (KBP50_13330).
(5) 2-Succinylbenzoate => 2-Succinylbenzoyl-CoA. ATP + 2-Succinylbenzoate + CoA <=> AMP + Diphosphate + 2-Succinylbenzoyl-CoA (R04030, EC 6.2.1.26). Catalysed by o-succinylbenzoate---CoA ligase: KBP50_05750.
(6) 2-Succinylbenzoyl-CoA => 1,4-Dihydroxy-2-naphthoyl-CoA. 2-Succinylbenzoyl-CoA <=> 1,4-Dihydroxy-2-naphthoyl-CoA + H2O (R07263, EC 4.1.3.36). Catalysed by naphthoate synthase: menB (KBP50_05745).
(7) 1,4-Dihydroxy-2-naphthoyl-CoA => 1,4-Dihydroxy-2-naphthoate. 1,4-Dihydroxy-2-naphthoyl-CoA + H2O <=> 1,4-Dihydroxy-2-naphthoate + CoA (R07262, EC 3.1.2.28). Catalysed by 1,4-dihydroxy-2-naphthoyl-CoA hydrolase: KBP50_05720.
(8) 1,4-Dihydroxy-2-naphthoate + all-trans-Polyprenyl diphosphate => Demethylmenaquinol. all-trans-Polyprenyl diphosphate + 1,4-Dihydroxy-2-naphthoate <=> Demethylmenaquinol + Diphosphate + CO2 (R10757, EC 2.5.1.74). Catalysed by 1,4-dihydroxy-2-naphthoate polyprenyltransferase: KBP50_05725.
(9) Demethylmenaquinol => Menaquinol. Demethylmenaquinol + S-Adenosyl-L-methionine <=> Menaquinol + S-Adenosyl-L-homocysteine (R09736, EC 2.1.1.163). Catalysed by demethylmenaquinone methyltransferase / 2-methoxy-6-polyprenyl-1,4-benzoquinol methylase: menG (KBP50_08630).

## Reaction sequence 3
(1) L-Glutamyl-tRNA(Glu) => (S)-4-Amino-5-oxopentanoate. L-Glutamyl-tRNA(Glu) + NADPH + H+ <=> (S)-4-Amino-5-oxopentanoate + tRNA(Glu) + NADP+ (R04109, EC 1.2.1.70). Catalysed by glutamyl-tRNA reductase: KBP50_07100.
(2) (S)-4-Amino-5-oxopentanoate => 5-Aminolevulinate. 5-Aminolevulinate <=> (S)-4-Amino-5-oxopentanoate (R02272, EC 5.4.3.8). Catalysed by glutamate-1-semialdehyde 2,1-aminomutase: KBP50_03520, hemL (KBP50_07125).
(3) 5-Aminolevulinate => Porphobilinogen. 2 5-Aminolevulinate <=> Porphobilinogen + 2 H2O (R00036, EC 4.2.1.24). Catalysed by porphobilinogen synthase: hemB (KBP50_07120).
(4) Porphobilinogen => Hydroxymethylbilane. 4 Porphobilinogen + H2O <=> Hydroxymethylbilane + 4 Ammonia (R00084, EC 2.5.1.61). Catalysed by hydroxymethylbilane synthase: hemC (KBP50_07110).
(5) Hydroxymethylbilane => Uroporphyrinogen III. Hydroxymethylbilane <=> Uroporphyrinogen III + H2O (R03165, EC 4.2.1.75). Catalysed by uroporphyrinogen-III synthase: KBP50_07115, KBP50_21695.
(6) Uroporphyrinogen III => Coproporphyrinogen III. Uroporphyrinogen III <=> Coproporphyrinogen III + 4 CO2 (R03197, EC 4.1.1.37). Catalysed by uroporphyrinogen decarboxylase: hemE (KBP50_04920).
(7) Coproporphyrinogen III => Coproporphyrin III. Coproporphyrinogen III + 3 Oxygen <=> Coproporphyrin III + 3 Hydrogen peroxide (R04178, EC 1.3.3.15). Catalysed by protoporphyrinogen/coproporphyrinogen III oxidase: hemY (KBP50_04930).
(8) Coproporphyrin III => Fe-coproporphyrin III. Fe-coproporphyrin III + 2 H+ <=> Coproporphyrin III + Fe2+ (R11329, EC 4.99.1.9). Catalysed by protoporphyrin/coproporphyrin ferrochelatase: hemH (KBP50_04925), KBP50_20975.
(9) Fe-coproporphyrin III => Heme. Fe-coproporphyrin III + 2 Hydrogen peroxide <=> Heme + 2 CO2 + 4 H2O (R11522, EC 1.3.98.5). Catalysed by hydrogen peroxide-dependent heme synthase: KBP50_20015.

## Reaction sequence 4
(1) L-Glutamyl-tRNA(Glu) => (S)-4-Amino-5-oxopentanoate. Reaction R04109 (KBP50_07100), as in step 1 of reaction sequence 3.
(2) (S)-4-Amino-5-oxopentanoate => 5-Aminolevulinate. Reaction R02272 (KBP50_03520, hemL), as in step 2 of reaction sequence 3.
(3) 5-Aminolevulinate => Porphobilinogen. Reaction R00036 (hemB), as in step 3 of reaction sequence 3.
(4) Porphobilinogen => Hydroxymethylbilane. Reaction R00084 (hemC), as in step 4 of reaction sequence 3.
(5) Hydroxymethylbilane => Uroporphyrinogen III. Reaction R03165 (KBP50_07115, KBP50_21695), as in step 5 of reaction sequence 3.
(6) Uroporphyrinogen III => Precorrin 2. 2 S-Adenosyl-L-methionine + Uroporphyrinogen III <=> 2 S-Adenosyl-L-homocysteine + Precorrin 2 (R03194, EC 2.1.1.107). Catalysed by uroporphyrin-III C-methyltransferase: cobA (KBP50_21710).
(7) Precorrin 2 => Sirohydrochlorin. Precorrin 2 + NAD+ <=> Sirohydrochlorin + NADH + H+ (R03947, EC 1.3.1.76). Catalysed by precorrin-2 dehydrogenase: KBP50_21700.
(8) Sirohydrochlorin => Siroheme. Siroheme + 2 H+ <=> Fe2+ + Sirohydrochlorin (R02864, EC 4.99.1.4). Catalysed by sirohydrochlorin ferrochelatase: KBP50_21705.

## Reaction sequence 5
(1) UMP <=> UDP. ATP + UMP <=> ADP + UDP (R00158, EC 2.7.4.22). Catalysed by uridylate kinase: KBP50_09625.
(2) UDP <=> UTP. ATP + UDP <=> ADP + UTP (R00156, EC 2.7.4.6). Catalysed by nucleoside-diphosphate kinase: ndk (KBP50_08640).
(3) UTP => CTP. ATP + UTP + Ammonia <=> ADP + Orthophosphate + CTP (R00571, EC 6.3.4.2). Catalysed by CTP synthase: KBP50_19920. Alternatively: ATP + UTP + L-Glutamine + H2O <=> ADP + Orthophosphate + CTP + L-Glutamate (R00573, EC 6.3.4.2). Catalysed by CTP synthase: KBP50_19920.
(4) CTP <=> CDP. ATP + CDP <=> ADP + CTP (R00570, EC 2.7.4.6). Catalysed by nucleoside-diphosphate kinase: ndk.

## Reaction sequence 6
(1) L-Aspartate => Iminoaspartate. L-Aspartate + Oxygen <=> Iminoaspartate + Hydrogen peroxide (R00481, EC 1.4.3.16). Catalysed by L-aspartate oxidase: nadB (KBP50_15960).
(2) Iminoaspartate => Quinolinate. Quinolinate + 2 H2O + Orthophosphate <=> Iminoaspartate + Glycerone phosphate (R04292, EC 2.5.1.72). Catalysed by quinolinate synthase: nadA (KBP50_15970).
(3) Quinolinate => Nicotinate D-ribonucleotide. Nicotinate D-ribonucleotide + Diphosphate + CO2 <=> Quinolinate + 5-Phospho-alpha-D-ribose 1-diphosphate (R03348, EC 2.4.2.19). Catalysed by nicotinate-nucleotide pyrophosphorylase (carboxylating): nadC (KBP50_15965).
(4) Nicotinate D-ribonucleotide => Deamino-NAD+. ATP + Nicotinate D-ribonucleotide <=> Diphosphate + Deamino-NAD+ (R03005, EC 2.7.7.18). Catalysed by nicotinate-nucleotide adenylyltransferase: KBP50_07590.
(5) Deamino-NAD+ => NAD+. ATP + Deamino-NAD+ + Ammonia <=> AMP + Diphosphate + NAD+ (R00189, EC 6.3.1.5). Catalysed by NAD+ synthase: nadE (KBP50_07255).

## Reaction sequence 7
(1) Pantothenate => D-4'-Phosphopantothenate. ATP + Pantothenate <=> ADP + D-4'-Phosphopantothenate (R03018, EC 2.7.1.33). Catalysed by type III pantothenate kinase: KBP50_00620.
(2) D-4'-Phosphopantothenate => (R)-4'-Phosphopantothenoyl-L-cysteine. CTP + D-4'-Phosphopantothenate + L-Cysteine <=> CMP + Diphosphate + (R)-4'-Phosphopantothenoyl-L-cysteine (R04231, EC 6.3.2.5). Catalysed by phosphopantothenoylcysteine decarboxylase / phosphopantothenate---cysteine ligase: coaBC (KBP50_10045).
(3) (R)-4'-Phosphopantothenoyl-L-cysteine => Pantetheine 4'-phosphate. (R)-4'-Phosphopantothenoyl-L-cysteine <=> Pantetheine 4'-phosphate + CO2 (R03269, EC 4.1.1.36). Catalysed by phosphopantothenoylcysteine decarboxylase / phosphopantothenate---cysteine ligase: coaBC.
(4) Pantetheine 4'-phosphate => Dephospho-CoA. ATP + Pantetheine 4'-phosphate <=> Diphosphate + Dephospho-CoA (R03035, EC 2.7.7.3). Catalysed by pantetheine-phosphate adenylyltransferase: coaD (KBP50_10315).
(5) Dephospho-CoA => CoA. ATP + Dephospho-CoA <=> ADP + CoA (R00130, EC 2.7.1.24). Catalysed by dephospho-CoA kinase: KBP50_06305.

## Reaction sequence 8
(1) GTP => (8S)-3',8-Cyclo-7,8-dihydroguanosine 5'-triphosphate. GTP + S-Adenosyl-L-methionine + Reduced acceptor <=> (8S)-3',8-Cyclo-7,8-dihydroguanosine 5'-triphosphate + 5'-Deoxyadenosine + L-Methionine + Acceptor (R09394, EC 4.1.99.22). Catalysed by GTP 3',8-cyclase: moaA (KBP50_02415), moaA (KBP50_02480).
(2) (8S)-3',8-Cyclo-7,8-dihydroguanosine 5'-triphosphate => Precursor Z. (8S)-3',8-Cyclo-7,8-dihydroguanosine 5'-triphosphate + H2O <=> Precursor Z + Diphosphate (R11372, EC 4.6.1.17). Catalysed by cyclic pyranopterin monophosphate synthase: moaC (KBP50_02445).
(3) Precursor Z => Molybdopterin. Precursor Z + 2 Thiocarboxy-[sulfur-carrier protein] <=> Molybdopterin + 2 Sulfur-carrier protein (R09395, EC 2.8.1.12). Catalysed by molybdopterin synthase catalytic subunit: KBP50_06945.
(4) Molybdopterin => Adenylated molybdopterin. ATP + Molybdopterin <=> Diphosphate + Adenylated molybdopterin (R09726, EC 2.7.7.75). Catalysed by molybdopterin adenylyltransferase: KBP50_02430.
(5) Adenylated molybdopterin => Molybdoenzyme molybdenum cofactor. Adenylated molybdopterin + Molybdate <=> Molybdoenzyme molybdenum cofactor + AMP + H2O (R09735, EC 2.10.1.1). Catalysed by molybdopterin molybdotransferase: KBP50_06935.

## Reaction sequence 9
(1) IMP => N6-(1,2-Dicarboxyethyl)-AMP. GTP + IMP + L-Aspartate <=> GDP + Orthophosphate + N6-(1,2-Dicarboxyethyl)-AMP (R01135, EC 6.3.4.4). Catalysed by adenylosuccinate synthase: KBP50_21795.
(2) N6-(1,2-Dicarboxyethyl)-AMP => AMP. N6-(1,2-Dicarboxyethyl)-AMP <=> Fumarate + AMP (R01083, EC 4.3.2.2). Catalysed by adenylosuccinate lyase: purB (KBP50_17555), KBP50_20200.
(3) AMP => ADP. ATP + AMP <=> 2 ADP (R00127, EC 2.7.4.3). Catalysed by adenylate kinase: KBP50_00995.
(4) ADP => ATP. ATP + NDP <=> ADP + Nucleoside triphosphate (R00331, EC 2.7.4.6). Catalysed by nucleoside-diphosphate kinase: ndk.

## Reaction sequence 10
(1) Tetrahydrofolate => 5,10-Methylenetetrahydrofolate. 5,10-Methylenetetrahydrofolate + Glycine + H2O <=> Tetrahydrofolate + L-Serine (R00945, EC 2.1.2.1). Catalysed by glycine hydroxymethyltransferase: KBP50_19825.
(2) 5,10-Methylenetetrahydrofolate <=> 5,10-Methenyltetrahydrofolate. 5,10-Methylenetetrahydrofolate + NADP+ <=> 5,10-Methenyltetrahydrofolate + NADPH (R01220, EC 1.5.1.5). Catalysed by methylenetetrahydrofolate dehydrogenase (NADP+) / methenyltetrahydrofolate cyclohydrolase: folD (KBP50_08145).
(3) 5,10-Methenyltetrahydrofolate <=> 10-Formyltetrahydrofolate. 5,10-Methenyltetrahydrofolate + H2O <=> 10-Formyltetrahydrofolate + H+ (R01655, EC 3.5.4.9). Catalysed by methylenetetrahydrofolate dehydrogenase (NADP+) / methenyltetrahydrofolate cyclohydrolase: folD.
(4) 10-Formyltetrahydrofolate => Tetrahydrofolate. Tetrahydrofolate + Formate + ATP <=> ADP + Orthophosphate + 10-Formyltetrahydrofolate (R00943, EC 6.3.4.3). Catalysed by formate--tetrahydrofolate ligase: KBP50_08885.

## Reaction sequence 11
(1) Octanoyl-[acp] => [Glycine cleavage system H]-N6-octanoyl-L-lysine. Octanoyl-[acp] + Glycine cleavage system H <=> [Glycine cleavage system H]-N6-octanoyl-L-lysine + Acyl-carrier protein (R12428, EC 2.3.1.181). Catalysed by lipoyl(octanoyl) transferase: KBP50_19585.
(2) [Glycine cleavage system H]-N6-octanoyl-L-lysine => Dihydrolipoylprotein. [Glycine cleavage system H]-N6-octanoyl-L-lysine + [Fe-S] cluster scaffold protein carrying a [4Fe-4S]2+ cluster + 2 S-Adenosyl-L-methionine + 2 Reduced [2Fe-2S] ferredoxin + 8 H+ <=> Dihydrolipoylprotein + [Fe-S] cluster scaffold protein + 2 Hydrogen sulfide + 4 Fe2+ + 2 L-Methionine + 2 5'-Deoxyadenosine + 2 Oxidized [2Fe-2S] ferredoxin (R12424, EC 2.8.1.8). Catalysed by lipoyl synthase: lipA (KBP50_19580).
(3) Dihydrolipoylprotein => Enzyme N6-(dihydrolipoyl)lysine. Dihydrolipoylprotein + Lipoyl-carrier protein E2 <=> Glycine cleavage system H + Enzyme N6-(dihydrolipoyl)lysine (R12432, EC 2.3.1.204). Catalysed by lipoyl-[GcvH]:protein N-lipoyltransferase: KBP50_20005.

## Reaction sequence 12 (genes listed for only part of it)
(1) L-Glutamate => L-Glutamyl-tRNA(Glu). tRNA(Glu) + L-Glutamate + ATP <=> L-Glutamyl-tRNA(Glu) + Diphosphate + AMP (R05578, EC 6.1.1.24). Catalysed by nondiscriminating glutamyl-tRNA synthetase: KBP50_00775.
(2) L-Glutamyl-tRNA(Glu) => (S)-4-Amino-5-oxopentanoate. Reaction R04109 (KBP50_07100), as in step 1 of reaction sequence 3.
(3) (S)-4-Amino-5-oxopentanoate => 5-Aminolevulinate. Reaction R02272 (KBP50_03520, hemL), as in step 2 of reaction sequence 3.
(4) 5-Aminolevulinate => Porphobilinogen. Reaction R00036 (hemB), as in step 3 of reaction sequence 3.
(5) Porphobilinogen => Hydroxymethylbilane. Reaction R00084 (hemC), as in step 4 of reaction sequence 3.
(6) Hydroxymethylbilane => Uroporphyrinogen III. Reaction R03165 (KBP50_07115, KBP50_21695), as in step 5 of reaction sequence 3.
(7) Uroporphyrinogen III => Coproporphyrinogen III. Reaction R03197 (hemE), as in step 6 of reaction sequence 3.
(8) Coproporphyrinogen III => Protoporphyrinogen IX. Reaction R03220 or R06895. No gene is listed for this step.
(9) Protoporphyrinogen IX => Protoporphyrin. Protoporphyrinogen IX + 3 Oxygen <=> Protoporphyrin + 3 Hydrogen peroxide (R03222, EC 1.3.3.4). Catalysed by protoporphyrinogen/coproporphyrinogen III oxidase: hemY.
(10) Protoporphyrin => Heme. Protoporphyrin + Fe2+ <=> Heme + 2 H+ (R00310, EC 4.98.1.1). Catalysed by protoporphyrin/coproporphyrin ferrochelatase: hemH, KBP50_20975.

## Reaction sequence 13 (genes listed for only part of it)
(1) Malonyl-[acyl-carrier protein] => Malonyl-[acp] methyl ester. Reaction R09543. No gene is listed for this step.
(2) Malonyl-[acp] methyl ester => 3-Ketoglutaryl-[acp] methyl ester. Malonyl-[acp] methyl ester + Malonyl-[acyl-carrier protein] <=> 3-Ketoglutaryl-[acp] methyl ester + CO2 + Acyl-carrier protein (R10115, EC 2.3.1.179). Catalysed by 3-oxoacyl-[acyl-carrier-protein] synthase II: fabF (KBP50_05115).
(3) 3-Ketoglutaryl-[acp] methyl ester => 3-Hydroxyglutaryl-[acp] methyl ester. 3-Ketoglutaryl-[acp] methyl ester + NADPH + H+ <=> 3-Hydroxyglutaryl-[acp] methyl ester + NADP+ (R10116, EC 1.1.1.100). Catalysed by 3-oxoacyl-[acyl-carrier protein] reductase: KBP50_01235, KBP50_09450, fabG (KBP50_09945), KBP50_12990, KBP50_13850.
(4) 3-Hydroxyglutaryl-[acp] methyl ester => Enoylglutaryl-[acp] methyl ester. 3-Hydroxyglutaryl-[acp] methyl ester <=> Enoylglutaryl-[acp] methyl ester + H2O (R10117, EC 4.2.1.59). Catalysed by 3-hydroxyacyl-[acyl-carrier-protein] dehydratase: fabZ (KBP50_19675).
(5) Enoylglutaryl-[acp] methyl ester => Glutaryl-[acp] methyl ester. Enoylglutaryl-[acp] methyl ester + NADPH + H+ <=> Glutaryl-[acp] methyl ester + NADP+ (R10118, EC 1.3.1.10). Catalysed by enoyl-[acyl-carrier protein] reductase I: fabI (KBP50_01650).
(6) Glutaryl-[acp] methyl ester => 3-Ketopimeloyl-[acp] methyl ester. Glutaryl-[acp] methyl ester + Malonyl-[acyl-carrier protein] <=> 3-Ketopimeloyl-[acp] methyl ester + CO2 + Acyl-carrier protein (R10119, EC 2.3.1.179). Catalysed by 3-oxoacyl-[acyl-carrier-protein] synthase II: fabF.
(7) 3-Ketopimeloyl-[acp] methyl ester => 3-Hydroxypimeloyl-[acp] methyl ester. 3-Ketopimeloyl-[acp] methyl ester + NADPH + H+ <=> 3-Hydroxypimeloyl-[acp] methyl ester + NADP+ (R10120, EC 1.1.1.100). Catalysed by 3-oxoacyl-[acyl-carrier protein] reductase: KBP50_01235, KBP50_09450, fabG, KBP50_12990, KBP50_13850.
(8) 3-Hydroxypimeloyl-[acp] methyl ester => Enoylpimeloyl-[acp] methyl ester. 3-Hydroxypimeloyl-[acp] methyl ester <=> Enoylpimeloyl-[acp] methyl ester + H2O (R10121, EC 4.2.1.59). Catalysed by 3-hydroxyacyl-[acyl-carrier-protein] dehydratase: fabZ.
(9) Enoylpimeloyl-[acp] methyl ester => Pimeloyl-[acyl-carrier protein] methyl ester. Enoylpimeloyl-[acp] methyl ester + NADPH + H+ <=> Pimeloyl-[acyl-carrier protein] methyl ester + NADP+ (R10122, EC 1.3.1.10). Catalysed by enoyl-[acyl-carrier protein] reductase I: fabI.
(10) Pimeloyl-[acyl-carrier protein] methyl ester => Pimeloyl-[acyl-carrier protein]. Reaction R09725. No gene is listed for this step.

## Reaction sequence 14 (genes listed for only part of it)
(1) Sulfur-carrier protein => Adenylyl-[sulfur-carrier protein]. Sulfur-carrier protein + ATP <=> Adenylyl-[sulfur-carrier protein] + Diphosphate (R07459, EC 2.7.7.73). Catalysed by sulfur carrier protein ThiS adenylyltransferase: KBP50_13580.
(2) Adenylyl-[sulfur-carrier protein] => Thiocarboxy-[sulfur-carrier protein]. [Enzyme]-S-sulfanylcysteine + Adenylyl-[sulfur-carrier protein] + Reduced acceptor <=> AMP + Thiocarboxy-[sulfur-carrier protein] + [Enzyme]-cysteine + Acceptor (R07461, EC 2.8.1.4). Catalysed by tRNA uracil 4-sulfurtransferase: thiI (KBP50_06105).
(3) New starting compound: Glycine => Iminoglycine. Glycine + Oxygen <=> Iminoglycine + Hydrogen peroxide (R07463, EC 1.4.3.19). Catalysed by glycine oxidase: thiO (KBP50_13595).
(4) 1-Deoxy-D-xylulose 5-phosphate + Iminoglycine + Thiocarboxy-[sulfur-carrier protein] => 2-[(2R,5Z)-2-Carboxy-4-methylthiazol-5(2H)-ylidene]ethyl phosphate. 1-Deoxy-D-xylulose 5-phosphate + Iminoglycine + Thiocarboxy-[sulfur-carrier protein] <=> 2-[(2R,5Z)-2-Carboxy-4-methylthiazol-5(2H)-ylidene]ethyl phosphate + Sulfur-carrier protein + 2 H2O (R10247, EC 2.8.1.10). Catalysed by thiazole synthase: KBP50_13585.
(5) 2-[(2R,5Z)-2-Carboxy-4-methylthiazol-5(2H)-ylidene]ethyl phosphate <=> 2-(2-Carboxy-4-methylthiazol-5-yl)ethyl phosphate (R09977, EC 5.3.99.10). Catalysed by thiazole tautomerase (transcriptional regulator TenI): KBP50_13600.
(6) New starting compound: Aminoimidazole ribotide => 4-Amino-2-methyl-5-(phosphooxymethyl)pyrimidine. Reaction R03472. No gene is listed for this step.
(7) 4-Amino-2-methyl-5-(phosphooxymethyl)pyrimidine => 4-Amino-5-hydroxymethyl-2-methylpyrimidine diphosphate. ATP + 4-Amino-2-methyl-5-(phosphooxymethyl)pyrimidine <=> ADP + 4-Amino-5-hydroxymethyl-2-methylpyrimidine diphosphate (R04509, EC 2.7.4.7). Catalysed by hydroxymethylpyrimidine/phosphomethylpyrimidine kinase: thiD (KBP50_16025).
(8) 4-Amino-5-hydroxymethyl-2-methylpyrimidine diphosphate + 2-(2-Carboxy-4-methylthiazol-5-yl)ethyl phosphate => Thiamin monophosphate. 4-Amino-5-hydroxymethyl-2-methylpyrimidine diphosphate + 2-(2-Carboxy-4-methylthiazol-5-yl)ethyl phosphate <=> Thiamin monophosphate + Diphosphate + CO2 (R10712, EC 2.5.1.3). Catalysed by thiamine-phosphate pyrophosphorylase: KBP50_16035.
(9) Thiamin monophosphate => Thiamin diphosphate. ATP + Thiamin monophosphate <=> ADP + Thiamin diphosphate (R00617, EC 2.7.4.16). Catalysed by thiamine-monophosphate kinase: thiL (KBP50_18725).

## Reaction sequence 15
(1) L-Glutamine => Carbamoyl phosphate. 2 ATP + L-Glutamine + HCO3- + H2O <=> 2 ADP + Orthophosphate + L-Glutamate + Carbamoyl phosphate (R00575, EC 6.3.5.5). Catalysed by carbamoyl-phosphate synthase large subunit: carB (KBP50_04430), carB (KBP50_10115); carbamoyl-phosphate synthase small subunit: KBP50_04425, KBP50_10120.
(2) Carbamoyl phosphate => N-Carbamoyl-L-aspartate. Carbamoyl phosphate + L-Aspartate <=> Orthophosphate + N-Carbamoyl-L-aspartate (R01397, EC 2.1.3.2). Catalysed by aspartate carbamoyltransferase catalytic subunit: KBP50_10130.
(3) N-Carbamoyl-L-aspartate => (S)-Dihydroorotate. (S)-Dihydroorotate + H2O <=> N-Carbamoyl-L-aspartate (R01993, EC 3.5.2.3). Catalysed by dihydroorotase: KBP50_10125.
(4) (S)-Dihydroorotate => Orotate. (S)-Dihydroorotate + NAD+ <=> Orotate + H+ + NADH (R01869, EC 1.3.1.14). Catalysed by dihydroorotate dehydrogenase electron transfer subunit: KBP50_10110; dihydroorotate dehydrogenase (NAD+) catalytic subunit: KBP50_10105.
(5) Orotate + 5-Phospho-alpha-D-ribose 1-diphosphate => Orotidine 5'-phosphate. Orotidine 5'-phosphate + Diphosphate <=> Orotate + 5-Phospho-alpha-D-ribose 1-diphosphate (R01870, EC 2.4.2.10). Catalysed by orotate phosphoribosyltransferase: KBP50_10095.
(6) Orotidine 5'-phosphate => UMP. Orotidine 5'-phosphate <=> UMP + CO2 (R00965, EC 4.1.1.23). Catalysed by orotidine-5'-phosphate decarboxylase: pyrF (KBP50_10100).

## Reaction sequence 16 (genes listed for only part of it)
(1) L-Tryptophan => L-Formylkynurenine. L-Tryptophan + Oxygen <=> L-Formylkynurenine (R00678, EC 1.13.11.11). Catalysed by tryptophan 2,3-dioxygenase: kynA (KBP50_16920).
(2) L-Formylkynurenine => L-Kynurenine. L-Formylkynurenine + H2O <=> Formate + L-Kynurenine (R01959, EC 3.5.1.9). Catalysed by arylformamidase: kynB (KBP50_16915).
(3) L-Kynurenine => 3-Hydroxy-L-kynurenine. Reaction R01960. No gene is listed for this step.
(4) 3-Hydroxy-L-kynurenine => 3-Hydroxyanthranilate. 3-Hydroxy-L-kynurenine + H2O <=> 3-Hydroxyanthranilate + L-Alanine (R02668, EC 3.7.1.3). Catalysed by kynureninase: kynU (KBP50_16910).
(5) 3-Hydroxyanthranilate => 2-Amino-3-carboxymuconate semialdehyde. Reaction R02665. No gene is listed for this step.
(6) 2-Amino-3-carboxymuconate semialdehyde => Quinolinate. Quinolinate + H2O <=> 2-Amino-3-carboxymuconate semialdehyde (R04293). Non-enzymatic.
(7) Quinolinate => Nicotinate D-ribonucleotide. Reaction R03348 (nadC), as in step 3 of reaction sequence 6.
(8) Nicotinate D-ribonucleotide => Deamino-NAD+. Reaction R03005 (KBP50_07590), as in step 4 of reaction sequence 6.
(9) Deamino-NAD+ => NAD+. Reaction R00189 (nadE), as in step 5 of reaction sequence 6.

## Reaction sequence 17 (genes listed for only part of it)
(1) L-Valine <=> 3-Methyl-2-oxobutanoic acid. L-Valine + 2-Oxoglutarate <=> 3-Methyl-2-oxobutanoic acid + L-Glutamate (R01214, EC 2.6.1.42). Catalysed by branched-chain amino acid aminotransferase: KBP50_04140.
(2) 3-Methyl-2-oxobutanoic acid => 2-Dehydropantoate. Reaction R01226. No gene is listed for this step.
(3) 2-Dehydropantoate => (R)-Pantoate. (R)-Pantoate + NADP+ <=> 2-Dehydropantoate + NADPH + H+ (R02472, EC 1.1.1.169). Catalysed by 2-dehydropantoate 2-reductase: KBP50_15340.
(4) New starting compound: L-Aspartate => beta-Alanine. Reaction R00489. No gene is listed for this step.
(5) (R)-Pantoate + beta-Alanine => Pantothenate. ATP + (R)-Pantoate + beta-Alanine <=> AMP + Diphosphate + Pantothenate (R02473, EC 6.3.2.1). Catalysed by pantoate--beta-alanine ligase: KBP50_14720.

## Further reactions
  2-Methoxy-6-all-trans-polyprenyl-1,4-benzoquinol => 5-Methoxy-2-methyl-3-(all-trans-polyprenyl)benzene-1,4-diol. S-Adenosyl-L-methionine + 2-Methoxy-6-all-trans-polyprenyl-1,4-benzoquinol <=> S-Adenosyl-L-homocysteine + 5-Methoxy-2-methyl-3-(all-trans-polyprenyl)benzene-1,4-diol (R09737, EC 2.1.1.201). Catalysed by demethylmenaquinone methyltransferase / 2-methoxy-6-polyprenyl-1,4-benzoquinol methylase: menG.
  Cob(II)yrinate a,c diamide => Adenosyl cobyrinate a,c diamide. 2 ATP + 2 Cob(II)yrinate a,c diamide + [Reduced NADPH---hemoprotein reductase] <=> 2 Triphosphate + 2 Adenosyl cobyrinate a,c diamide + [Oxidized NADPH---hemoprotein reductase] (R12184, EC 2.5.1.17). Catalysed by cob(I)alamin adenosyltransferase: KBP50_03560.
  D-Fructose 6-phosphate => D-Mannose 6-phosphate. D-Mannose 6-phosphate <=> D-Fructose 6-phosphate (R00772, EC 5.3.1.8). Catalysed by mannose-6-phosphate isomerase: manA (KBP50_13285).
  7,8-Dihydroneopterin => 6-(Hydroxymethyl)-7,8-dihydropterin. 7,8-Dihydroneopterin <=> Glycolaldehyde + 6-(Hydroxymethyl)-7,8-dihydropterin (R03504, EC 4.1.2.25). Catalysed by 7,8-dihydroneopterin aldolase/epimerase/oxygenase: folB (KBP50_00645).
  6-(Hydroxymethyl)-7,8-dihydropterin => Dihydropteroate. 6-(Hydroxymethyl)-7,8-dihydropterin + 4-Aminobenzoate <=> Dihydropteroate + H2O (R03066, EC 2.5.1.15). Catalysed by dihydropteroate synthase: folP (KBP50_00640).
  6-Hydroxymethyl-7,8-dihydropterin diphosphate => Dihydropteroate. 6-Hydroxymethyl-7,8-dihydropterin diphosphate + 4-Aminobenzoate <=> Diphosphate + Dihydropteroate (R03067, EC 2.5.1.15). Catalysed by dihydropteroate synthase: folP.
  Dihydropteroate => Dihydrofolate. ATP + Dihydropteroate + L-Glutamate <=> ADP + Orthophosphate + Dihydrofolate (R02237, EC 6.3.2.12, 6.3.2.17). Catalysed by dihydrofolate synthase / folylpolyglutamate synthase: KBP50_07165.
  Dihydrofolate <=> Tetrahydrofolate. Tetrahydrofolate + NAD+ <=> Dihydrofolate + NADH + H+ (R00936, EC 1.5.1.3). Catalysed by dihydrofolate reductase: KBP50_08910.
  Dihydrofolate <=> Tetrahydrofolate. Tetrahydrofolate + NADP+ <=> Dihydrofolate + NADPH + H+ (R00939, EC 1.5.1.3). Catalysed by dihydrofolate reductase: KBP50_08910.
  D-Glucose 1-phosphate => UDP-glucose. UTP + D-Glucose 1-phosphate <=> Diphosphate + UDP-glucose (R00289, EC 2.7.7.9). Catalysed by UTP--glucose-1-phosphate uridylyltransferase: galU (KBP50_15100), galU (KBP50_19465).
  UDP-glucose => UDP-glucuronate. UDP-glucose + H2O + 2 NAD+ <=> UDP-glucuronate + 2 NADH + 2 H+ (R00286, EC 1.1.1.22). Catalysed by UDPglucose 6-dehydrogenase: KBP50_15045.
  Thiamine => Thiamin diphosphate. ATP + Thiamine <=> AMP + Thiamin diphosphate (R00619, EC 2.7.6.2). Catalysed by thiamine pyrophosphokinase: KBP50_10005.
  Dethiobiotin => Biotin. Dethiobiotin + Sulfur donor + 2 S-Adenosyl-L-methionine + 2 e- + 2 H+ <=> Biotin + 2 L-Methionine + 2 5'-Deoxyadenosine (R01078, EC 2.8.1.6). Catalysed by biotin synthase: bioB (KBP50_00310).
  3-Aminopropanal => beta-Alanine. 3-Aminopropanal + NAD+ + H2O <=> beta-Alanine + NADH + H+ (R00904, EC 1.2.1.3). Catalysed by aldehyde dehydrogenase (NAD+): KBP50_05440, KBP50_08285, KBP50_13945, KBP50_17065, KBP50_21490.
  [Lipoyl-carrier protein E2]-N6-octanoyl-L-lysine => Enzyme N6-(dihydrolipoyl)lysine. [Lipoyl-carrier protein E2]-N6-octanoyl-L-lysine + [Fe-S] cluster scaffold protein carrying a [4Fe-4S]2+ cluster + 2 S-Adenosyl-L-methionine + 2 Reduced [2Fe-2S] ferredoxin + 8 H+ <=> Enzyme N6-(dihydrolipoyl)lysine + [Fe-S] cluster scaffold protein + 2 Hydrogen sulfide + 4 Fe2+ + 2 L-Methionine + 2 5'-Deoxyadenosine + 2 Oxidized [2Fe-2S] ferredoxin (R12423, EC 2.8.1.8). Catalysed by lipoyl synthase: lipA.
  D-Ribose 5-phosphate + D-Glyceraldehyde 3-phosphate + L-Glutamine => Pyridoxal phosphate. D-Ribose 5-phosphate + D-Glyceraldehyde 3-phosphate + L-Glutamine <=> Pyridoxal phosphate + L-Glutamate + 3 H2O + Orthophosphate (R10089, EC 4.3.3.6). Catalysed by pyridoxal 5'-phosphate synthase pdxS subunit: pdxS (KBP50_00060); pyridoxal 5'-phosphate synthase pdxT subunit: pdxT (KBP50_00065).
  Chorismate => 4-Amino-4-deoxychorismate. Chorismate + L-Glutamine <=> 4-Amino-4-deoxychorismate + L-Glutamate (R01716, EC 2.6.1.85). Catalysed by para-aminobenzoate synthetase component II: KBP50_11095; para-aminobenzoate synthetase / 4-amino-4-deoxychorismate lyase: pabB (KBP50_11100).
  4-Amino-4-deoxychorismate => 4-Aminobenzoate. 4-Amino-4-deoxychorismate <=> 4-Aminobenzoate + Pyruvate (R05553, EC 4.1.3.38). Catalysed by para-aminobenzoate synthetase / 4-amino-4-deoxychorismate lyase: pabB.
  Phylloquinone => Phylloquinol. Phylloquinone + NADH + H+ <=> Phylloquinol + NAD+ (R03816, EC 1.6.5.2). Catalysed by NAD(P)H dehydrogenase (quinone): wrbA (KBP50_20530); NAD(P)H dehydrogenase (quinone): KBP50_14310.
  Heme => Heme O. Heme + H2O + trans,trans-Farnesyl diphosphate <=> Heme O + Diphosphate (R07411, EC 2.5.1.141). Catalysed by heme o synthase: KBP50_02690, KBP50_10390.
  Heme O => Heme A. Heme O + H2O + 2 Acceptor <=> Heme A + 2 Reduced acceptor (R07412, EC 1.17.99.9). Catalysed by heme a synthase: KBP50_10395.
  GTP => 7,8-Dihydroneopterin 3'-triphosphate. GTP + H2O <=> 7,8-Dihydroneopterin 3'-triphosphate + Formate (R00424, EC 3.5.4.16). Catalysed by GTP cyclohydrolase IB: KBP50_09165.
  4-Methyl-5-(2-phosphooxyethyl)thiazole + 4-Amino-5-hydroxymethyl-2-methylpyrimidine diphosphate => Thiamin monophosphate. 4-Amino-5-hydroxymethyl-2-methylpyrimidine diphosphate + 4-Methyl-5-(2-phosphooxyethyl)thiazole <=> Diphosphate + Thiamin monophosphate (R03223, EC 2.5.1.3). Catalysed by thiamine-phosphate pyrophosphorylase: KBP50_16035.
  Menaquinone => Menaquinol. Menaquinone + H+ + NADH <=> Menaquinol + NAD+ (R02964, EC 1.6.5.2). Catalysed by NAD(P)H dehydrogenase (quinone): wrbA; NAD(P)H dehydrogenase (quinone): KBP50_14310.
  NAD+ => NADP+. ATP + NAD+ <=> ADP + NADP+ (R00104, EC 2.7.1.23). Catalysed by NAD+ kinase: KBP50_05210, KBP50_06115.
  Dihydrofolate <=> Folate. Dihydrofolate + NAD+ <=> Folate + NADH + H+ (R02235, EC 1.5.1.3). Catalysed by dihydrofolate reductase: KBP50_08910.
  Folate => Tetrahydrofolate. Tetrahydrofolate + 2 NAD+ <=> Folate + 2 NADH + 2 H+ (R00937, EC 1.5.1.3). Catalysed by dihydrofolate reductase: KBP50_08910.
  Tetrahydrofolate <=> THF-L-glutamate. ATP + Tetrahydrofolate + L-Glutamate <=> ADP + Orthophosphate + THF-L-glutamate (R00942, EC 6.3.2.17). Catalysed by dihydrofolate synthase / folylpolyglutamate synthase: KBP50_07165.
  Folate => Tetrahydrofolate. Tetrahydrofolate + 2 NADP+ <=> Folate + 2 NADPH + 2 H+ (R00940, EC 1.5.1.3). Catalysed by dihydrofolate reductase: KBP50_08910.
  Dihydrofolate <=> Folate. Dihydrofolate + NADP+ <=> Folate + NADPH + H+ (R02236, EC 1.5.1.3). Catalysed by dihydrofolate reductase: KBP50_08910.
  Thiamine => 5-(2-Hydroxyethyl)-4-methylthiazole + 4-Amino-5-hydroxymethyl-2-methylpyrimidine. Thiamine + H2O <=> 4-Amino-5-hydroxymethyl-2-methylpyrimidine + 5-(2-Hydroxyethyl)-4-methylthiazole + H+ (R02133, EC 3.5.99.2). Catalysed by thiaminase (transcriptional activator TenA): tenA (KBP50_00260), tenA (KBP50_14050).
  4-Amino-5-hydroxymethyl-2-methylpyrimidine => 4-Amino-2-methyl-5-(phosphooxymethyl)pyrimidine. ATP + 4-Amino-5-hydroxymethyl-2-methylpyrimidine <=> ADP + 4-Amino-2-methyl-5-(phosphooxymethyl)pyrimidine (R03471, EC 2.7.1.49). Catalysed by hydroxymethylpyrimidine/phosphomethylpyrimidine kinase: thiD.
  5-(2-Hydroxyethyl)-4-methylthiazole => 4-Methyl-5-(2-phosphooxyethyl)thiazole. ATP + 5-(2-Hydroxyethyl)-4-methylthiazole <=> ADP + 4-Methyl-5-(2-phosphooxyethyl)thiazole (R04448, EC 2.7.1.50). Catalysed by hydroxyethylthiazole kinase: thiM (KBP50_16030).
  Enzyme N6-(dihydrolipoyl)lysine <=> Enzyme N6-(lipoyl)lysine. Enzyme N6-(dihydrolipoyl)lysine + NAD+ <=> Enzyme N6-(lipoyl)lysine + NADH + H+ (R07618, EC 1.8.1.4). Catalysed by dihydrolipoyl dehydrogenase: KBP50_02910, lpdA (KBP50_08225), lpdA (KBP50_10485).
  Pyridoxal <=> Pyridoxal phosphate. ATP + Pyridoxal <=> ADP + Pyridoxal phosphate (R00174, EC 2.7.1.35). Catalysed by pyridoxine kinase: pdxK (KBP50_16375), pdxK (KBP50_17270).
  L-Methionine => S-Adenosyl-L-methionine. Orthophosphate + Diphosphate + S-Adenosyl-L-methionine <=> ATP + L-Methionine + H2O (R00177, EC 2.5.1.6). Catalysed by S-adenosylmethionine synthetase: metK (KBP50_05820), metK (KBP50_15725).
  Nicotinate => Nicotinate D-ribonucleotide. Nicotinate D-ribonucleotide + Diphosphate + ADP + Orthophosphate <=> Nicotinate + 5-Phospho-alpha-D-ribose 1-diphosphate + ATP + H2O + H+ (R01724, EC 6.3.4.21). Catalysed by nicotinate phosphoribosyltransferase: KBP50_05980.
  Cob(I)alamin => Cobamide coenzyme. ATP + Cob(I)alamin <=> Triphosphate + Cobamide coenzyme (R01492, EC 2.5.1.17). Catalysed by cob(I)alamin adenosyltransferase: KBP50_03560.
  Pyridoxine <=> Pyridoxine phosphate. ATP + Pyridoxine <=> ADP + Pyridoxine phosphate (R01909, EC 2.7.1.35). Catalysed by pyridoxine kinase: pdxK.
  L-Cysteine => [Enzyme]-S-sulfanylcysteine. [Enzyme]-cysteine + L-Cysteine <=> [Enzyme]-S-sulfanylcysteine + L-Alanine (R07460, EC 2.8.1.7). Catalysed by cysteine desulfurase: KBP50_06100, KBP50_07390, KBP50_15955.
  Octanoic acid => [Lipoyl-carrier protein E2]-N6-octanoyl-L-lysine. ATP + Octanoic acid + Lipoyl-carrier protein E2 <=> [Lipoyl-carrier protein E2]-N6-octanoyl-L-lysine + AMP + Diphosphate (R12429, EC 6.3.1.20). Catalysed by lipoate---protein ligase: KBP50_04945.
  7,8-Dihydrobiopterin => Tetrahydrobiopterin. Tetrahydrobiopterin + NADP+ <=> 7,8-Dihydrobiopterin + NADPH + H+ (R11765, EC 1.5.1.3). Catalysed by dihydrofolate reductase: KBP50_08910.
  THF-polyglutamate <=> THF-polyglutamate. ATP + THF-polyglutamate(n) + L-Glutamate <=> ADP + Orthophosphate + THF-polyglutamate(n+1) (R04241, EC 6.3.2.17). Catalysed by dihydrofolate synthase / folylpolyglutamate synthase: KBP50_07165.

## Other genes on the map
  folK (KBP50_00650): 2-amino-4-hydroxy-6-hydroxymethyldihydropteridine diphosphokinase [K00950; EC 2.7.6.3]

This pathway is Biosynthesis of cofactors - Virgibacillus pantothenticus.
KEGG pathway vpt01240
Class: Pathway map

## Modules complete in this genome
  Riboflavin biosynthesis, plants and bacteria, GTP => riboflavin/FMN/FAD (M00125)
  Adenine ribonucleotide biosynthesis, IMP => ADP,ATP (M00049)
  Pyrimidine ribonucleotide biosynthesis, UMP => UDP/UTP,CDP/CTP (M00052)
  C1-unit interconversion, prokaryotes (M00140)
  NAD biosynthesis, aspartate => quinolinate => NAD (M00115)
  Menaquinone biosynthesis, chorismate (+ polyprenyl-PP) => menaquinol (M00116)
  Coenzyme A biosynthesis, pantothenate => CoA (M00120)
  Siroheme biosynthesis, glutamyl-tRNA => siroheme (M00846)
  Lipoic acid biosynthesis, animals and bacteria, octanoyl-ACP => dihydrolipoyl-H => dihydrolipoyl-E2 (M00883)
  Molybdenum cofactor biosynthesis, GTP => molybdenum cofactor (M00880)
  Heme biosynthesis, bacteria, glutamyl-tRNA => coproporphyrin III => heme (M00926)
  Pyridoxal phosphate biosynthesis, R5P + glyceraldehyde-3P + glutamine => pyridoxal-P (M00916)
